sbicolor_3.1.1_plastid_Thylakoid_Reconstruction_ComplexFix_070224 (samseaver/RNASeq_Enzyme_Abundance): Diterpenoid biosynthesis
Organism: an organism or community that the file does not name
4 reactions.
The model file names no subsystems; reactions are grouped by the subsystem or pathway that their identifiers have in BiGG, VMH, KEGG or MetaCyc, so a group may be only a fragment of its pathway.

1. Geranylgeranyl-diphosphate diphosphate-lyase (cyclizing, taxadiene, EC 4.2.3.17
   Geranylgeranyl diphosphate -> Taxa-4,11-diene + PPi + H+  (d0)

2. Acetyl-CoA:taxa-4(20),11-dien-5alpha-ol O-acetyltransferase, EC 2.3.1.162
   Taxa-4(20),11(12)-dien-5alpha-ol + Acetyl-CoA <-> Taxa-4(20),11(12)-dien-5alpha-yl acetate + CoA  (d0)

3. Acetyl-CoA:taxan-10beta-ol O-transferase, EC 2.3.1.167
   10-Deacetylbaccatin III + Acetyl-CoA <-> Baccatin III + CoA  (d0)

4. benzoyl-CoA:3'-N-debenzoyltaxol 3'-N-benzoyltransferase, EC 2.3.1.-
   Benzoyl-CoA + 3'-N-Debenzoyltaxol -> Paclitaxel + CoA + H+  (d0)